AGORA2 Escherichia coli KTE146, a genome-scale metabolic model of Escherichia coli KTE146: subsystems with one or two reactions

Toluene degradation
1. (3S)-3-Hydroxyacyl-CoA:NAD+ oxidoreductase (3HACOAOR)
   (Hydroxymethylphenyl)succinyl-CoA + NAD+ ⇌ Benzoylsuccinyl-CoA + H+ + NADH  (cytosol)
   Genes: A311_RS09325 or A311_RS00660
2. 4-Carboxymethyl-4-methylbut-2-en-1,4-olide methylmutase (CMMBMM)
   4-Methylmuconolactone ⇌ 3-Methylmuconolactone  (cytosol)
   Genes: WP_001295318.1

Carbon fixation pathways in prokaryotes
1. 3-Hydroxypropionyl-CoA hydro-lyase (3HPCOAHL)
   3-hydroxypropanoyl-CoA(4-) ⇌ H2O + acryloyl-CoA(4-)  (cytosol)
   Genes: (A311_RS00660 or A311_RS09325) or (WP_001602724.1 or A311_RS11990)

Glycine, serine and threonine metabolism
1. 2-Aminobut-2-enoate aminohydrolase (spontaneous) (ABAH)
   2-Aminobut-2-enoate + H2O ⇌ 2-Oxobutanoate + Ammonium  (cytosol)
   Genes: A311_RS11665

Atrazine degradation
1. biuret amidohydrolase (BUAMDH)
   Biuret + H2O ⇌ Allophanate + Ammonium  (cytosol)
   Genes: A311_RS03695 or WP_000114984.1
2. Biuret amidohydrolase (BURTADH)
   Biuret + H2O + H+ ⇌ CO2 + Ammonium + Urea  (cytosol)
   Genes: WP_000114984.1 or A311_RS03695

Transport, extracellular
1. Benzamide diffusion extracellular to periplasm (BZAMtex)
   Benzamide [extracellular space] ⇌ Benzamide [periplasm]

C5-branched dibasic acid metabolism
1. (3S)-citryl-CoA oxaloacetate-lyase (acetyl-CoA-forming) (CCOAOAAL)
   (3S)-Citryl-CoA ⇌ Acetyl-CoA + H+ + Oxaloacetate  (cytosol)
   Genes: A311_RS15570

Oxidative phosphorylation
1. Cytochrome c peroxidase (CCP), EC 1.11.1.5
   2 Ferrocytochrome C + Hydrogen peroxide + 2 H+ → 2 Ferricytochrome c + 2 H2O  (cytosol)
   Genes: WP_000784844.1
2. Inorganic Diphosphatase (PPA), EC 3.6.1.1
   H2O + Diphosphate → H+ + 2 phosphate  (cytosol)
   Genes: WP_000055075.1 or A311_RS22190

Steroid metabolism
1. 3alpha,7alpha,24-trihydroxy-5beta-cholestanoyl-CoA oxidoreductase (NAD) (CE5166OR)
   25(S)-trihydroxycoprostanoyl-CoA + NAD+ ⇌ 3a,7a-Dihydroxy-5b-24-oxocholestanoyl-CoA + H+ + NADH  (cytosol)
   Genes: A311_RS09325 or A311_RS00660
2. 11-Deoxycorticosterone ketol-isomerase (DOCTNKI)
   11-deoxycorticosterone ⇌ 20-Hydroxy-3-oxopregn-4-en-21-al  (cytosol)
   Genes: WP_000724153.1 or A311_RS07080

Biosynthesis of siderophore group nonribosomal peptides
1. isochorismatase (ICHORT), EC 3.3.2.1
   H2O + Isochorismate → 2,3-Dihydro-2,3-dihydroxybenzoate + Pyruvate  (cytosol)
   Genes: A311_RS18515
2. 2,3-dihydro-2,3-dihydroxybenzoate dehydrogenase (DHBD), EC 1.3.1.28
   2,3-Dihydro-2,3-dihydroxybenzoate + NAD+ ⇌ 2,3-Dihydroxybenzoate + H+ + NADH  (cytosol)
   Genes: A311_RS18510

Nicotine degradation
1. 2,3-Dimethylmalate pyruvate-lyase (DMMPL)
   2,3-Dimethylmalate ⇌ Propionate + Pyruvate  (cytosol)
   Genes: WP_000639989.1

Diterpenoid biosynthesis
1. (Gibberellin-9),2-oxoglutarate:oxygen oxidoreductase (3beta-hydroxylating) (G92OGLUOR)
   2-Oxoglutarate + Gibberellin A9 + O2 ⇌ CO2 + Gibberellin A4 + Succinate  (cytosol)
   Genes: WP_001601733.1
2. (Gibberellin-20),2-oxoglutarate:oxygen oxidoreductase (3beta-hydroxylating) (GOGOR)
   2-Oxoglutarate + Gibberellin 20 + O2 → CO2 + Gibberellin 1 + Succinate  (cytosol)
   Genes: WP_001601733.1

Heparan sulfate degradation
1. B-galactosidase (Lactulose) (GALASE_LACTL)
   H2O + Lactulose → D-Fructose + D-Galactose  (cytosol)
   Genes: 1182725.3.927_12.peg

tRNA Charging
1. glutamyl-tRNA reductase (GLUTRR), EC 1.2.1.70
   L-Glutamyl-tRNA(Glu) + H+ + NADPH → L-Glutamate 1-semialdehyde + NADP+ + tRNA (Glu)  (cytosol)
   Genes: A311_RS15090 or WP_001299679.1
2. Glutamyl-tRNA synthetase (GLUTRS), EC 6.1.1.17
   ATP + L-glutamate + tRNA (Glu) → AMP + L-Glutamyl-tRNA(Glu) + Diphosphate  (cytosol)
   Genes: A311_RS09110

Inorganic ion metabolism
1. Hg:NADP+ oxidoreductase (HGOR)
   Mercury + NADP+ ⇌ H+ + Hg2+ + NADPH  (cytosol)
   Genes: A311_RS11225

Glycosphingolipid metabolism
1. Beta-Galactosidase (HMR_0819), EC 3.2.1.23
   gibberellin A1(1-) + H2O → GA2 + D-Galactose  (cytosol)
   Genes: A311_RS19630 or WP_001601717.1

Arachidonic acid metabolism
1. Glutathione Peroxidase (HMR_0960), EC 1.11.1.9
   5(S)-HPETE(1-) + 2 Reduced glutathione → 5(S)-HETE + Oxidized glutathione + H2O  (cytosol)
   Genes: WP_001154187.1 or A311_RS12685

Bile acid synthesis
1. Propanoyl Coenzyme A C-Acyltransferase cytosolic (HMR_1710c)
   3a,7a-Dihydroxy-5b-24-oxocholestanoyl-CoA + CoA → chenodeoxycholoyl coenzyme a + Propanoyl-CoA  (cytosol)
   Genes: WP_024193200.1 or A311_RS19640
2. Alcohol Dehydrogenase Bile Acid Biosynthesis (r0739)
   NAD+ + 5beta-cholestane-3alpha,7alpha,26-triol ⇌ H+ + NADH + 3alpha,7alpha-dihydroxy-5beta-cholestan-26-al  (cytosol)
   Genes: A311_RS14955 or A311_RS19720 or A311_RS13725 or A311_RS02105 or WP_000737350.1 or WP_001058802.1 or A311_RS22020 or WP_001362455.1

Histone phosphorylation
1. [Protein]-L-serine epimerase (LSERE)
   Protein serine ⇌ [Protein]-D-serine  (cytosol)
   Genes: WP_001604384.1 or A311_RS00040
2. ATP:protein-L-histidine N(pi)-phosphotransferase (PHPT)
   ATP + Protein histidine → ADP + H+ + Protein N-pros-phosphohistidine  (cytosol)
   Genes: A311_RS04515 or WP_000095707.1 or A311_RS09775

Limonene and pinene degradation
1. cis-2-Methyl-5-isopropylhexa-2,5-dienal dehydrogenase (MIPHDDH)
   cis-2-Methyl-5-isopropylhexa-2,5-dienal + H2O + NAD+ ⇌ cis-2-Methyl-5-isopropylhexa-2,5-dienoic acid + 2 H+ + NADH  (cytosol)
   Genes: WP_001289165.1 or A311_RS03035 or WP_000799946.1
2. trans-2-Methyl-5-isopropylhexa-2,5-dienal dehydrogenase (TMIPHDH)
   H2O + NAD+ + trans-2-Methyl-5-isopropylhexa-2,5-dienal ⇌ 2 H+ + NADH + trans-2-Methyl-5-isopropylhexa-2,5-dienoic acid  (cytosol)
   Genes: A311_RS03035 or WP_001289165.1 or WP_000799946.1

Naphthalene degradation
1. Spore photoproduct lyase (EC 4.1.99.-) (NP2MSUCCS)
   2-Methylnaphthalene + Fumarate → Naphthyl-2-methyl-succinic acid  (cytosol)
   Genes: WP_001603771.1
2. Acetyl-CoA:acetoacetyl-CoA transferase, alpha subunit (EC 2.8.3.8) (SNCOAT), EC 2.8.3.-
   Naphthyl-2-methyl-succinic acid + Succinyl-CoA ⇌ Naphthyl-2-methyl-succinyl-CoA + Succinate  (cytosol)
   Genes: (A311_RS10145 or A311_RS12765) and (A311_RS12765 or A311_RS10140)

D-Arginine and D-ornithine metabolism
1. Ornithine racemase (ORNR)
   Ornithine ⇌ D-ornithinium(1+)  (cytosol)
   Genes: A311_RS00660 or A311_RS09325

Cyanoamino acid metabolism
1. (Z)-phenylacetaldehyde-oxime hydro-lyase (PACALDOHL)
   (Z)-Phenylacetaldehyde oxime ⇌ Benzyl cyanide + H2O  (cytosol)
   Genes: A311_RS23490 or A311_RS15225 or WP_001601109.1

CoA catabolism
1. (R)-Pantetheine Amidohydrolase (PNTEH), EC 3.5.1.92
   H2O + pantetheine → cysteaminium + (R)-Pantothenate  (cytosol)
   Genes: A311_RS12525 or WP_001602654.1
2. ATP:Pantothenate 4-Phosphotransferase (r0679), EC 2.7.1.33
   N-[(R)-pantothenoyl]-L-cysteinate + ATP ⇌ N-((R)-4-Phosphopantothenoyl)-L-cysteine + ADP + H+  (cytosol)
   Genes: A311_RS23850

Lipoate metabolism
1. RE1944 (RE1944C), EC 2.3.1.65
   ATP + Lipoate ⇌ lipoyl-AMP(1-) + Diphosphate  (cytosol)
   Genes: A311_RS21535 or A311_RS21540

Isoquinoline alkaloid biosynthesis
1. (R)-reticuline:NADP+ oxidoreductase (RTCLNOR)
   1,2-Dehydroreticulinium + NADPH ⇌ NADP+ + (R)-Reticuline  (cytosol)
   Genes: A311_RS02530
2. S-Adenosyl-L-methionine:unsaturated-phospholipid methyltransferase (SALMMT)
   S-Adenosyl-L-methionine + Phospholipid olefinic fatty acid ⇌ S-Adenosyl-L-homocysteine + H+ + Phospholipid methylene fatty acid  (cytosol)
   Genes: A311_RS00715

Carbon fixation in photosynthetic organisms
1. Sedoheptulose 1,7-bisphosphate 1-phosphohydrolase (S17BPH)
   H2O + Sedoheptulose 1,7-bisphosphate → phosphate + Sedoheptulose 7-phosphate  (cytosol)
   Genes: A311_RS11150

Selenoamino acid metabolism
1. Selenophosphate Synthase (SELNPS), EC 2.7.9.3
   ATP + H2O + Selenide → AMP + phosphate + Selenophosphate  (cytosol)
   Genes: A311_RS12425 or WP_000371928.1